Inositol phosphate metabolism in an organism or community that the file does not name
Subsystem of HepG2_ecModel (SysBioChalmers/EnzymeConstrained_humanModels), a genome-scale metabolic model of an organism or community that the file does not name. It holds 3 reactions.
The model file names no subsystems; reactions are grouped by the subsystem or pathway that their identifiers have in BiGG, VMH, KEGG or MetaCyc, so a group may be only a fragment of its pathway.

1. HMR_8830
   ATP + PI pool => 1-phosphatidyl-1D-myo-inositol-4-phosphate + ADP  (nucleus)

2. HMR_8821
   1-phosphatidyl-1D-myo-inositol-4-phosphate + ATP => ADP + phosphatidylinositol-4,5-bisphosphate  (nucleus)

3. HMR_8816
   ATP + phosphatidylinositol-4,5-bisphosphate => ADP + phosphatidylinositol-3,4,5-trisphosphate  (nucleus)